GCA_001729785.1 (dienerlab/2026_strain_course): (S)-lactate fermentation to propanoate, acetate and hydrogen
Organism: an organism or community that the file does not name
19 reactions and 28 genes.

1. ATP:acetate phosphotransferase, EC 2.7.2.1
   ATP + Acetate <-> ADP + Acetylphosphate  (cytosol)
   Genes: CP017183_1_2584 or CP017183_1_2975 or CP017183_1_3743

2. acetyl-CoA:phosphate acetyltransferase, EC 2.3.1.8
   Phosphate + Acetyl-CoA <-> CoA + Acetylphosphate  (cytosol)
   Genes: CP017183_1_2976

3. (S)-malate:NAD+ oxidoreductase, EC 1.1.1.37
   NAD + L-Malate <-> H+ + NADH + Oxaloacetate  (cytosol)
   Genes: CP017183_1_3853

4. (S)-Lactate:NAD+ oxidoreductase, EC 1.1.1.27
   NAD + L-Lactate <-> H+ + Pyruvate + NADH  (cytosol)

5. Acetyl-CoA:formate C-acetyltransferase, EC 2.3.1.54
   Pyruvate + CoA -> Acetyl-CoA + Formate  (cytosol)
   Genes: CP017183_1_1341 or CP017183_1_1436 or CP017183_1_3742 or CP017183_1_4186

6. Formate-hydrogen lyase
   H+ + Formate -> CO2 + H2  (cytosol)
   Genes: CP017183_1_3375 and CP017183_1_3377 and CP017183_1_3378 and CP017183_1_3379 and CP017183_1_3380

7. (S)-malate hydro-lyase (fumarate-forming), EC 4.2.1.2
   L-Malate <-> H2O + Fumarate  (cytosol)
   Genes: CP017183_1_1931 or CP017183_1_1932 or CP017183_1_2730 or CP017183_1_3565 or CP017183_1_362

8. fumarate reductase, EC 1.3.5.1
   Fumarate + Menaquinol 8 -> Succinate + Menaquinone 8  (cytosol)
   Genes: (CP017183_1_1236 or CP017183_1_3208 or CP017183_1_382 or CP017183_1_383) and CP017183_1_380 and CP017183_1_381

9. fumarate reductase complex (i.e. FRD, involved in anaerobic respiration, repressed in aerobic respiration), EC 1.3.5.1
   Succinate + Ubiquinone-8 -> Fumarate + Ubiquinol-8  (cytosol)
   Genes: (CP017183_1_1236 or CP017183_1_3208 or CP017183_1_382 or CP017183_1_383) and CP017183_1_380 and CP017183_1_381

10. fumarate reductase, EC 1.3.5.1
   Fumarate + 2-Demethylmenaquinol 8 -> Succinate + 2-Demethylmenaquinone 8  (cytosol)
   Genes: (CP017183_1_1236 or CP017183_1_3208 or CP017183_1_382 or CP017183_1_383) and CP017183_1_380 and CP017183_1_381

11. Succinic dehydrogenase, EC 1.3.5.1
   Succinate + Ubiquinone-6 -> Fumarate + Ubiquinol-6  (cytosol)
   Genes: (CP017183_1_1236 or CP017183_1_3208 or CP017183_1_382 or CP017183_1_383) and CP017183_1_380 and CP017183_1_381

12. fumarate reductase, EC 1.3.5.1
   Fumarate + Menaquinol6 -> Succinate + Menaquinone6  (cytosol)
   Genes: (CP017183_1_1236 or CP017183_1_3208 or CP017183_1_382 or CP017183_1_383) and CP017183_1_380 and CP017183_1_381

13. succinate dehydrogenase (menaquinol 7:0 proton), EC 1.3.5.1
   Fumarate [cytosol] + mql7 [extracellular space] <-> Succinate [cytosol] + Menaquinone 7 [extracellular space]
   Genes: (CP017183_1_1236 or CP017183_1_3208 or CP017183_1_382 or CP017183_1_383) and CP017183_1_380 and CP017183_1_381

14. succinate dehydrogenase (methylmenaquinol 7: 0proton), EC 1.3.5.1
   Fumarate [cytosol] + methymenaquinol 7 [extracellular space] -> Succinate [cytosol] + methylmenaquinone 7 [extracellular space]
   Genes: (CP017183_1_1236 or CP017183_1_3208 or CP017183_1_382 or CP017183_1_383) and CP017183_1_380 and CP017183_1_381

15. ATP:propanoate phosphotransferase, EC 2.7.2.15, 2.7.2.1
   ATP + Propionate <-> ADP + Propionyl phosphate  (cytosol)
   Genes: CP017183_1_2584 or CP017183_1_2975 or CP017183_1_3743

16. 3-Mercaptolactate:NAD+ oxidoreductase, EC 1.1.1.27
   NAD + 3-Mercaptolactate <-> H+ + NADH + Mercaptopyruvate  (cytosol)

17. 3-(3,5-Diiodo-4-hydroxyphenyl)lactate:NAD+ oxidoreductase, EC 1.1.1.37
   NAD + 3-(3,5-Diiodo-4-hydroxyphenyl)lactate <-> H+ + NADH + 3,5-Diiodo-4-hydroxyphenylpyruvate  (cytosol)
   Genes: CP017183_1_3853

18. propanoyl-CoA:formate C-propanoyltransferase, EC 2.3.1.-, 2.3.1.54
   CoA + 2-Oxobutyrate -> Formate + Propionyl-CoA  (cytosol)
   Genes: CP017183_1_1436 or CP017183_1_3742

19. methylmalonyl-CoA carboxy-lyase, EC 4.1.1.9
   H+ + L-methylmalonyl-CoA -> CO2 + Propionyl-CoA  (cytosol)
   Genes: CP017183_1_1588 or CP017183_1_2543 or CP017183_1_3956

Genes: CP017183_1_1341, CP017183_1_1436, CP017183_1_3742, CP017183_1_4186, CP017183_1_2976, CP017183_1_2584, CP017183_1_2975, CP017183_1_3743, CP017183_1_3853, CP017183_1_1931, CP017183_1_1932, CP017183_1_2730, CP017183_1_3565, CP017183_1_362, CP017183_1_3375, CP017183_1_3377, CP017183_1_3378, CP017183_1_3379, CP017183_1_3380, CP017183_1_1236, CP017183_1_3208, CP017183_1_382, CP017183_1_383, CP017183_1_380, CP017183_1_381, CP017183_1_1588, CP017183_1_2543, CP017183_1_3956